157688.7 (emmamglass/ProbioticsAndWomensHealth): Fructose and mannose metabolism
Organism: Leptotrichia hofstadii
15 reactions and 28 genes.
The model file names no subsystems; reactions are grouped by the subsystem or pathway that their identifiers have in BiGG, VMH, KEGG or MetaCyc, so a group may be only a fragment of its pathway.
Identifiers like lpq:AF91_15385 are KEGG genes, often of other species, which seem to stand in for this genome's matching genes.

1. Protein-N(pai)-phosphohistidine:sugar N(pai)-phosphotransferase, EC 2.7.1.69
   beta-D-Mannose + Protein N-pros-phosphohistidine <=> D-mannose-6-phosphate + Protein histidine  (cytosol)
   Genes: lpq:AF91_15385 or lhf:JCM16775_2478 or lhf:JCM16775_2479 or lhf:JCM16775_0552 or lhf:JCM16775_2481 or lhf:JCM16775_0553 or lhf:JCM16775_2480 or lhf:JCM16775_0551

2. D-mannose-6-phosphate aldose-ketose-isomerase, EC 5.3.1.8
   D-mannose-6-phosphate <=> 6-O-phosphonato-beta-D-fructofuranose  (cytosol)
   Genes: lhf:JCM16775_0124

3. ATP:D-fructose 6-phosphotransferase, EC 2.7.1.1, 2.7.1.4
   ATP + D-Fructose <=> ADP + H+ + 6-O-phosphonato-beta-D-fructofuranose  (cytosol)
   Genes: lhf:JCM16775_1905

4. D-Mannose 6-phosphate 1,6-phosphomutase, EC 5.4.2.8
   D-Mannose1-phosphate <=> D-mannose-6-phosphate  (cytosol)
   Genes: lmf:LMOf2365_1901 or efl:EF62_1049

5. Protein-N(pai)-phosphohistidine:sugar N(pai)-phosphotransferase, EC 2.7.1.69
   D-Fructose + Protein N-pros-phosphohistidine <=> D-fructose-1-phosphate + Protein histidine  (cytosol)
   Genes: fnu:FN1491 or lhf:JCM16775_0695 or str:Sterm_3758

6. Fructose-1-Phosphate Kinase, EC 2.7.1.56
   D-fructose-1-phosphate + ATP <=> D-fructose-1,6-bisphosphate + ADP + H+  (cytosol)
   Genes: lhf:JCM16775_0696

7. D-Fructose 1-phosphate D-glyceraldehyde-3-phosphate-lyase, EC 4.1.2.13
   D-fructose-1-phosphate <=> D-Glyceraldehyde + Glycerone-phosphate  (cytosol)
   Genes: lhf:JCM16775_2255 or lhf:JCM16775_0801

8. L-Fuculose-1-Phosphate Lactaldehyde-Lyase, EC 4.1.2.17
   L-Fuculose1-phosphate <=> L-Lactaldehyde + Glycerone-phosphate  (cytosol)
   Genes: lhf:JCM16775_0908 or rpne:NCTC8284_00979

9. Protein-N(pai)-phosphohistidine:sugar N(pai)-phosphotransferase, EC 2.7.1.69
   D-Mannitol + Protein N-pros-phosphohistidine <=> 1-O-phosphonato-D-mannitol + Protein histidine  (cytosol)
   Genes: dat:HRM2_08670

10. L-Fucose Aldose-Ketose-Isomerase, EC 5.3.1.25, 5.3.1.3
   L-Fucose <=> L-Fuculose  (cytosol)
   Genes: lhf:JCM16775_0903

11. Mannose-1-Phosphate Guanylyltransferase, EC 2.7.7.13
   GTP + D-Mannose1-phosphate => GDP-mannose + PPi  (cytosol)
   Genes: ful:C4N20_04100 or lhf:JCM16775_1069

12. GDP-6-deoxy-D-talose:NADP+ 4-oxidoreductase, EC 1.1.1.135
   GDP-6-deoxy-D-talose + NADP <=> GDP-4-dehydro-D-rhamnose + NADPH + H+  (cytosol)
   Genes: brm:Bmur_1145

13. GDP-6-deoxy-D-talose:NAD+ 4-oxidoreductase, EC 1.1.1.135
   GDP-6-deoxy-D-talose + NAD <=> NADH + H+ + GDP-4-dehydro-D-rhamnose  (cytosol)
   Genes: brm:Bmur_1145

14. ATP:L-rhamnulose 1-phosphotransferase, EC 2.7.1.5
   L-Rhamnulose + ATP <=> L-Rhamnulose 1-phosphate + ADP + H+  (cytosol)
   Genes: lhf:JCM16775_0907

15. D-Allose-6-Phosphate Aldose-Ketose-Isomerase, EC 5.3.1.-
   D-Allose 6-phosphate <=> Allulose 6-phosphate  (cytosol)
   Genes: lhf:JCM16775_1226 or pcay:FRD00_24375